Tyrosine metabolism in Methanobacterium sp. (strain SWAN-1)
Subsystem of Path2Models BMID000000141460, a genome-scale metabolic model of Methanobacterium sp. (strain SWAN-1). It holds 7 reactions and 5 genes.
The model assigns no subsystems; reactions are grouped by the KEGG pathway of their KEGG reaction, so a group may be only a fragment of its pathway. Arrows are two-way because the pipeline did not curate directions.

reaction | equation | compartment | EC | gene rule | PMID
3,4-Dihydroxy-L-phenylalanine carboxy-lyase | H(+) + L-dopa zwitterion <-> CO(2) + dopamine | intracellular | 4.1.1.25, 4.1.1.28 | mfnA [MSWAN_2027] | -
L-tyrosine carboxy-lyase (tyramine-forming) | H(+) + L-tyrosine zwitterion <-> CO(2) + tyramine | intracellular | 4.1.1.25, 4.1.1.28 | mfnA [MSWAN_2027] or MetaCyc_GHW8_2069_MONOMER | -
L-tyrosine:2-oxoglutarate aminotransferase | 2-oxoglutarate + L-tyrosine zwitterion <-> 3-(4-hydroxyphenyl)pyruvate + L-glutamate | intracellular | 2.6.1.1, 2.6.1.5, 2.6.1.57, 2.6.1.9 | MSWAN_RS07615 [MSWAN_1534] or hisC [MSWAN_0356] | -
L-Tyrosine:oxygen oxidoreductase (deaminating) | H(+) + H2O + dioxygen + L-tyrosine zwitterion <-> H(+) + NH4(+) + 3-(4-hydroxyphenyl)pyruvate + hydrogen peroxide | intracellular | 1.4.3.2 | hisC [MSWAN_0356] or MSWAN_RS07615 [MSWAN_1534] | -
L-tyrosine:pyruvate aminotransferase | pyruvate + L-tyrosine zwitterion <-> 3-(4-hydroxyphenyl)pyruvate + L-alanine zwitterion | intracellular | 2.6.1.58 | hisC [MSWAN_0356] or MSWAN_RS07615 [MSWAN_1534] | -
3,4-dihydroxyphenylethyleneglycol:NAD+ oxidoreductase | 3,4-dihydroxyphenylethyleneglycol + NAD(+) <-> H(+) + NADH(2-) + 3,4-dihydroxymandelaldehyde | intracellular | 1.1.1.1 | MetaCyc_GHW8_883_MONOMER | -
4-Hydroxyphenylethanol:NAD+ oxidoreductase | H(+) + NADH(2-) + (4-hydroxyphenyl)acetaldehyde <-> 2-(4-hydroxyphenyl)ethanol + NAD(+) | intracellular | 1.1.1.1, 1.1.1.90 | MetaCyc_GHW8_883_MONOMER | -